AGORA2 Escherichia coli P0302308 2: genome-scale metabolic model of Escherichia coli P0302308 2 (version 2.01)
AGORA2 reconstructs the metabolism of human-associated microbes: drafts from KBase/ModelSEED refined with the DEMETER pipeline (Heinken et al. 2023, PMID 36658342).

The model has 3179 reactions, 2595 metabolites and 924 genes. Metabolites by compartment: cytosol 1487, extracellular space 554, periplasm 554.

Subsystems (reactions, genes):
- Transport, periplasmatic: 1141, 0
- Exchange/demand reaction: 576, 108
- Glycerophospholipid metabolism: 190, 28
- Drug metabolism: 185, 4
- Fatty acid synthesis: 127, 10
- Nucleotide interconversion: 73, 46
- Cell wall biosynthesis: 36, 23
- Reactions with no subsystem: 36, 11
- Arginine and proline metabolism: 35, 30
- Glycolysis/gluconeogenesis: 33, 44
- Valine, leucine, and isoleucine metabolism: 30, 30
- Lipopolysaccharide biosynthesis: 30, 23
- Ubiquinone and other terpenoid-quinone biosynthesis: 28, 17
- Phenylalanine metabolism: 27, 29
- Pentose phosphate pathway: 27, 23
- Citric acid cycle: 25, 34
- Pyruvate metabolism: 24, 38
- Folate metabolism: 24, 20
- Pyrimidine synthesis: 23, 17
- Glycine, serine, alanine, and threonine metabolism: 22, 28
- Vitamin B12 metabolism: 21, 13
- Starch and sucrose metabolism: 20, 14
- Methionine and cysteine metabolism: 19, 20
- Peptide metabolism: 18, 8
- NAD metabolism: 18, 16
- Fructose and mannose metabolism: 18, 16
- Biotin metabolism: 17, 9
- Glyoxylate and dicarboxylate metabolism: 17, 26
- Terpenoid backbone biosynthesis: 16, 9
- Lysine metabolism: 15, 12
- Purine catabolism: 15, 16
- Pentose and glucuronate interconversions: 15, 16
- Vitamin B2 metabolism: 14, 13
- Vitamin B6 metabolism: 13, 14
- Aminosugar metabolism: 13, 13
- Purine synthesis: 13, 13
- Thiamine metabolism: 13, 14
- Propanoate metabolism: 12, 16
- CoA synthesis: 12, 10
- Histidine metabolism: 12, 9
- Pyrimidine catabolism: 12, 7
- Glutamate metabolism: 11, 20
- Tryptophan metabolism: 11, 12
- Galactose metabolism: 11, 12
- Butanoate metabolism: 10, 9
- Fatty acid oxidation: 10, 7
- Alanine and aspartate metabolism: 10, 12
- Heme synthesis: 9, 8
- Glutathione metabolism: 8, 13
- Sulfur metabolism: 8, 10
- Tyrosine metabolism: 7, 8
- Urea cycle: 7, 10
- Ascorbate and aldarate metabolism: 6, 4
- Nitrogen metabolism: 6, 3
- Unassigned: 5, 3
- Nucleotide salvage pathway: 4, 4
- Others: 4, 4
- Cholesterol metabolism: 4, 3
- Bile acid metabolism: 3, 0
- Tetrahydrobiopterin metabolism: 3, 2
- Plant polysaccharide degradation: 3, 1
- Inositol phosphate metabolism: 3, 1
- Aminobenzoate degradation: 2, 2
- Beta-alanine metabolism: 2, 2
- Biosynthesis of siderophore group nonribosomal peptides: 2, 2
- Nucleotide sugar metabolism: 2, 5
- tRNA Charging: 2, 2
- ROS detoxification: 2, 4
- Carbon fixation pathways in prokaryotes: 1, 2
- Benzoate degradation: 1, 0
- Transport, extracellular: 1, 0
- Heparan sulfate degradation: 1, 1
- Miscellaneous: 1, 2
- Squalene and cholesterol synthesis: 1, 1
- Oxidative phosphorylation: 1, 1
- Selenoamino acid metabolism: 1, 1
- Naphthalene degradation: 1, 1